Pathway: Microbial metabolism in diverse environments - Psychrobacter alimentarius (part 1 of 2)
KEGG pathway pali01120
Organism: Psychrobacter alimentarius (Prokaryotes > Bacteria > other Gammaproteobacteria > Psychrobacter)
Genes are placed on KEGG's reference pathway by orthology. The organism may not use every step.
Class: Pathway map

Benzoate degradation, benzoate => catechol / methylbenzoate => methylcatechol (module M00551, complete in this genome):
1. Benzoate <=> (1R,6S)-1,6-Dihydroxycyclohexa-2,4-diene-1-carboxylate. Benzoate + NADH + H+ + Oxygen <=> (1R,6S)-1,6-Dihydroxycyclohexa-2,4-diene-1-carboxylate + NAD+ (R05621, EC 1.14.12.10). Catalysed by benzoate/toluate 1,2-dioxygenase subunit alpha: A3K91_1584; benzoate/toluate 1,2-dioxygenase subunit beta: A3K91_1585; benzoate/toluate 1,2-dioxygenase reductase component: A3K91_1586.
2. (1R,6S)-1,6-Dihydroxycyclohexa-2,4-diene-1-carboxylate <=> Catechol. (1R,6S)-1,6-Dihydroxycyclohexa-2,4-diene-1-carboxylate + NAD+ <=> Catechol + NADH + CO2 + H+ (R00813, EC 1.3.1.25). Catalysed by dihydroxycyclohexadiene carboxylate dehydrogenase: A3K91_1588.
3. New starting compound: Toluate <=> cis-1,2-Dihydroxy-4-methylcyclohexa-3,5-diene-1-carboxylate. Toluate + Oxygen + NADH + H+ <=> cis-1,2-Dihydroxy-4-methylcyclohexa-3,5-diene-1-carboxylate + NAD+ (R05290, EC 1.14.12.-). Catalysed by benzoate/toluate 1,2-dioxygenase subunit alpha: A3K91_1584; benzoate/toluate 1,2-dioxygenase subunit beta: A3K91_1585; benzoate/toluate 1,2-dioxygenase reductase component: A3K91_1586.
4. cis-1,2-Dihydroxy-4-methylcyclohexa-3,5-diene-1-carboxylate <=> 4-Methylcatechol. cis-1,2-Dihydroxy-4-methylcyclohexa-3,5-diene-1-carboxylate + NAD+ <=> 4-Methylcatechol + CO2 + NADH + H+ (R05292, EC 1.3.1.67). Catalysed by dihydroxycyclohexadiene carboxylate dehydrogenase: A3K91_1588.
5. New starting compound: o-Toluate <=> 1,2-Dihydroxy-6-methylcyclohexa-3,5-dienecarboxylate. o-Toluate + Oxygen + NADH + H+ <=> 1,2-Dihydroxy-6-methylcyclohexa-3,5-dienecarboxylate + NAD+ (R05428, EC 1.14.12.-). Catalysed by benzoate/toluate 1,2-dioxygenase subunit alpha: A3K91_1584; benzoate/toluate 1,2-dioxygenase subunit beta: A3K91_1585; benzoate/toluate 1,2-dioxygenase reductase component: A3K91_1586.
6. 1,2-Dihydroxy-6-methylcyclohexa-3,5-dienecarboxylate <=> 2,3-Dihydroxytoluene. 1,2-Dihydroxy-6-methylcyclohexa-3,5-dienecarboxylate + NAD+ <=> 2,3-Dihydroxytoluene + NADH + CO2 + H+ (R05314, EC 1.3.1.68). Catalysed by dihydroxycyclohexadiene carboxylate dehydrogenase: A3K91_1588.
7. New starting compound: m-Methylbenzoate <=> 1,6-Dihydroxy-5-methylcyclohexa-2,4-dienecarboxylate. m-Methylbenzoate + NADH + Oxygen + H+ <=> 1,6-Dihydroxy-5-methylcyclohexa-2,4-dienecarboxylate + NAD+ (R05665, EC 1.14.12.-). Catalysed by benzoate/toluate 1,2-dioxygenase subunit alpha: A3K91_1584; benzoate/toluate 1,2-dioxygenase subunit beta: A3K91_1585; benzoate/toluate 1,2-dioxygenase reductase component: A3K91_1586.
8. 1,6-Dihydroxy-5-methylcyclohexa-2,4-dienecarboxylate <=> 2,3-Dihydroxytoluene. 1,6-Dihydroxy-5-methylcyclohexa-2,4-dienecarboxylate + NAD+ <=> 2,3-Dihydroxytoluene + CO2 + NADH + H+ (R05309, EC 1.3.1.-). Catalysed by dihydroxycyclohexadiene carboxylate dehydrogenase: A3K91_1588.

Methylcitrate cycle (module M00982, complete in this genome):
1. Oxaloacetate + Propanoyl-CoA <=> 2-Methylcitrate. 2-Methylcitrate + CoA <=> Propanoyl-CoA + Oxaloacetate + H2O (R00931, EC 2.3.3.5). Catalysed by 2-methylcitrate synthase: A3K91_1326.
2. 2-Methylcitrate <=> 2-Methyl-trans-aconitate. 2-Methylcitrate <=> 2-Methyl-trans-aconitate + H2O (R11263, EC 4.2.1.117). Catalysed by 2-methylcitrate dehydratase (2-methyl-trans-aconitate forming): A3K91_1325.
3. 2-Methyl-trans-aconitate <=> (Z)-But-2-ene-1,2,3-tricarboxylate (R11264, EC 5.3.3.-). Catalysed by 2-methylaconitate isomerase: A3K91_1322.
4. (Z)-But-2-ene-1,2,3-tricarboxylate <=> (2S,3R)-3-Hydroxybutane-1,2,3-tricarboxylate. (2S,3R)-3-Hydroxybutane-1,2,3-tricarboxylate <=> (Z)-But-2-ene-1,2,3-tricarboxylate + H2O (R04425, EC 4.2.1.99). Catalysed by aconitate hydratase 2 / 2-methylisocitrate dehydratase: A3K91_1865; aconitate hydratase A / 2-methylisocitrate dehydratase: A3K91_2628.
5. (2S,3R)-3-Hydroxybutane-1,2,3-tricarboxylate <=> Succinate. (2S,3R)-3-Hydroxybutane-1,2,3-tricarboxylate <=> Pyruvate + Succinate (R00409, EC 4.1.3.30). Catalysed by isocitrate/methylisocitrate lyase: A3K91_2079; methylisocitrate lyase: A3K91_1327.
6. Succinate <=> Fumarate. Quinone + Succinate <=> Hydroquinone + Fumarate (R02164, EC 1.3.5.1). Catalysed by succinate dehydrogenase flavoprotein subunit: A3K91_0129; succinate dehydrogenase iron-sulfur subunit: A3K91_0130; succinate dehydrogenase cytochrome b subunit: A3K91_0127; succinate dehydrogenase membrane anchor subunit: A3K91_0128.
7. Fumarate <=> (S)-Malate. (S)-Malate <=> Fumarate + H2O (R01082, EC 4.2.1.2). Catalysed by fumarate hydratase, class II: A3K91_2111.
8. (S)-Malate <=> Oxaloacetate. (S)-Malate + NAD+ <=> Oxaloacetate + NADH + H+ (R00342, EC 1.1.1.37). Catalysed by malate dehydrogenase: A3K91_2269.

Pentose phosphate pathway, non-oxidative phase, fructose-6P => ribose-5P (module M00007, complete in this genome):
1. D-Fructose 6-phosphate + D-Glyceraldehyde 3-phosphate <=> D-Erythrose 4-phosphate + D-Xylulose 5-phosphate (R01067, EC 2.2.1.1). Catalysed by transketolase: A3K91_2067.
2. D-Erythrose 4-phosphate + D-Fructose 6-phosphate <=> Sedoheptulose 7-phosphate + D-Glyceraldehyde 3-phosphate. Sedoheptulose 7-phosphate + D-Glyceraldehyde 3-phosphate <=> D-Erythrose 4-phosphate + D-Fructose 6-phosphate (R08575, EC 2.2.1.2). Catalysed by transaldolase: A3K91_1174.
3. Sedoheptulose 7-phosphate + D-Glyceraldehyde 3-phosphate <=> D-Ribose 5-phosphate + D-Xylulose 5-phosphate (R01641, EC 2.2.1.1). Catalysed by transketolase: A3K91_2067.
4. D-Xylulose 5-phosphate <=> D-Ribulose 5-phosphate. D-Ribulose 5-phosphate <=> D-Xylulose 5-phosphate (R01529, EC 5.1.3.1). Catalysed by ribulose-phosphate 3-epimerase: A3K91_2219.
5. D-Ribulose 5-phosphate <=> D-Ribose 5-phosphate. D-Ribose 5-phosphate <=> D-Ribulose 5-phosphate (R01056, EC 5.3.1.6). Catalysed by ribose 5-phosphate isomerase A: A3K91_1470.

Catechol ortho-cleavage, catechol => 3-oxoadipate (module M00568, complete in this genome):
1. Catechol <=> cis,cis-Muconate. Catechol + Oxygen <=> cis,cis-Muconate (R00817, EC 1.13.11.1). Catalysed by catechol 1,2-dioxygenase: A3K91_1583.
2. cis,cis-Muconate <=> (S)-5-Oxo-2,5-dihydrofuran-2-acetate (R06989, EC 5.5.1.1). Catalysed by muconate cycloisomerase: A3K91_1581.
3. (S)-5-Oxo-2,5-dihydrofuran-2-acetate <=> 2-Oxo-2,3-dihydrofuran-5-acetate (R06990, EC 5.3.3.4). Catalysed by muconolactone D-isomerase: A3K91_1582.
4. 2-Oxo-2,3-dihydrofuran-5-acetate <=> 3-Oxoadipate. 2-Oxo-2,3-dihydrofuran-5-acetate + H2O <=> 3-Oxoadipate (R02991, EC 3.1.1.24). Catalysed by 3-oxoadipate enol-lactonase: A3K91_1593.

Phosphate acetyltransferase-acetate kinase pathway, acetyl-CoA => acetate (module M00579, complete in this genome):
1. Acetyl-CoA <=> Acetyl phosphate. Acetyl-CoA + Orthophosphate <=> CoA + Acetyl phosphate (R00230, EC 2.3.1.8). Catalysed by phosphate acetyltransferase: A3K91_0251.
2. Acetyl phosphate <=> Acetate. ATP + Acetate <=> ADP + Acetyl phosphate (R00315, EC 2.7.2.1). Catalysed by acetate kinase: A3K91_0252.

Reductive pentose phosphate cycle (Calvin cycle) (module M00165, partly present):
1. CO2 + D-Ribulose 1,5-bisphosphate <=> 3-Phospho-D-glycerate. Reaction R00024. No gene is listed for this step.
2. 3-Phospho-D-glycerate <=> 3-Phospho-D-glyceroyl phosphate. ATP + 3-Phospho-D-glycerate <=> ADP + 3-Phospho-D-glyceroyl phosphate (R01512, EC 2.7.2.3). Catalysed by phosphoglycerate kinase: A3K91_1909.
3. 3-Phospho-D-glyceroyl phosphate <=> D-Glyceraldehyde 3-phosphate. D-Glyceraldehyde 3-phosphate + Orthophosphate + NAD+ <=> 3-Phospho-D-glyceroyl phosphate + NADH + H+ (R01061, EC 1.2.1.12). Catalysed by glyceraldehyde 3-phosphate dehydrogenase (phosphorylating): A3K91_0829, A3K91_2053.
4. D-Glyceraldehyde 3-phosphate <=> Glycerone phosphate (R01015, EC 5.3.1.1). Catalysed by triosephosphate isomerase (TIM): A3K91_0083.
5. D-Glyceraldehyde 3-phosphate + Glycerone phosphate <=> D-Fructose 1,6-bisphosphate. D-Fructose 1,6-bisphosphate <=> Glycerone phosphate + D-Glyceraldehyde 3-phosphate (R01068, EC 4.1.2.13). Catalysed by fructose-bisphosphate aldolase, class I: A3K91_0106; fructose-bisphosphate aldolase, class II: A3K91_1907.
6. D-Fructose 1,6-bisphosphate <=> D-Fructose 6-phosphate. D-Fructose 1,6-bisphosphate + H2O <=> D-Fructose 6-phosphate + Orthophosphate (R00762, EC 3.1.3.11). Catalysed by fructose-1,6-bisphosphatase I: A3K91_0615.
7. D-Fructose 6-phosphate + D-Glyceraldehyde 3-phosphate <=> D-Erythrose 4-phosphate + D-Xylulose 5-phosphate. Reaction R01067 (A3K91_2067), as in step 1 of module M00007.
8. D-Erythrose 4-phosphate + Glycerone phosphate <=> Sedoheptulose 1,7-bisphosphate. Sedoheptulose 1,7-bisphosphate <=> Glycerone phosphate + D-Erythrose 4-phosphate (R01829, EC 4.1.2.13). Catalysed by fructose-bisphosphate aldolase, class I: A3K91_0106; fructose-bisphosphate aldolase, class II: A3K91_1907.
9. From the product of step 7: D-Erythrose 4-phosphate + D-Fructose 6-phosphate <=> Sedoheptulose 7-phosphate + D-Glyceraldehyde 3-phosphate. Reaction R08575 (A3K91_1174), as in step 2 of module M00007.
10. From the product of step 8: Sedoheptulose 1,7-bisphosphate <=> Sedoheptulose 7-phosphate. Reaction R01845. No gene is listed for this step.
11. Sedoheptulose 7-phosphate + D-Glyceraldehyde 3-phosphate <=> D-Ribose 5-phosphate + D-Xylulose 5-phosphate. Reaction R01641 (A3K91_2067), as in step 3 of module M00007.
12. D-Ribose 5-phosphate <=> D-Ribulose 5-phosphate. Reaction R01056 (A3K91_1470), as in step 5 of module M00007.
13. From the product of step 11: D-Xylulose 5-phosphate <=> D-Ribulose 5-phosphate. Reaction R01529 (A3K91_2219), as in step 4 of module M00007.
14. D-Ribulose 5-phosphate <=> D-Ribulose 1,5-bisphosphate. Reaction R01523. No gene is listed for this step.

Reductive citrate cycle (Arnon-Buchanan cycle) (module M00173, partly present):
1. Acetyl-CoA <=> Pyruvate. Reaction R01196 or R10866. No gene is listed for this step.
2. Pyruvate <=> Phosphoenolpyruvate. ATP + Pyruvate + H2O <=> AMP + Phosphoenolpyruvate + Orthophosphate (R00199, EC 2.7.9.2). Catalysed by pyruvate, water dikinase: A3K91_0990.
3. Phosphoenolpyruvate <=> Oxaloacetate. Orthophosphate + Oxaloacetate <=> H2O + Phosphoenolpyruvate + CO2 (R00345, EC 4.1.1.31). Catalysed by phosphoenolpyruvate carboxylase: A3K91_1260.
4. Oxaloacetate <=> (S)-Malate. Reaction R00342 (A3K91_2269), as in step 8 of module M00982.
5. (S)-Malate <=> Fumarate. Reaction R01082 (A3K91_2111), as in step 7 of module M00982.
6. Fumarate <=> Succinate. Reaction R02164 (A3K91_0129, A3K91_0130, A3K91_0127, A3K91_0128), as in step 6 of module M00982.
7. Succinate <=> Succinyl-CoA. ATP + Succinate + CoA <=> ADP + Orthophosphate + Succinyl-CoA (R00405, EC 6.2.1.5). Catalysed by succinyl-CoA synthetase alpha subunit: A3K91_0135; succinyl-CoA synthetase beta subunit: A3K91_0134.
8. Succinyl-CoA <=> 2-Oxoglutarate. Reaction R01197. No gene is listed for this step.
9. 2-Oxoglutarate <=> Isocitrate. Isocitrate + NADP+ <=> 2-Oxoglutarate + CO2 + NADPH + H+ (R00267, EC 1.1.1.42). Catalysed by isocitrate dehydrogenase: A3K91_0360, A3K91_0361.
10. Isocitrate <=> cis-Aconitate. Isocitrate <=> cis-Aconitate + H2O (R01900, EC 4.2.1.3). Catalysed by aconitate hydratase: A3K91_2628; aconitate hydratase 2 / 2-methylisocitrate dehydratase: A3K91_1865.
11. cis-Aconitate <=> Citrate. Citrate <=> cis-Aconitate + H2O (R01325, EC 4.2.1.3). Catalysed by aconitate hydratase: A3K91_2628; aconitate hydratase 2 / 2-methylisocitrate dehydratase: A3K91_1865.
12. Citrate <=> (3S)-Citryl-CoA. Reaction R01322. No gene is listed for this step.
13. (3S)-Citryl-CoA <=> Oxaloacetate + Acetyl-CoA. Reaction R00354. No gene is listed for this step.

Pentose phosphate pathway (Pentose phosphate cycle) (module M00004, partly present):
1. beta-D-Glucose 6-phosphate <=> D-Glucono-1,5-lactone 6-phosphate. Reaction R02736 or R10907. No gene is listed for this step.
2. D-Glucono-1,5-lactone 6-phosphate <=> 6-Phospho-D-gluconate. Reaction R02035. No gene is listed for this step.
3. 6-Phospho-D-gluconate <=> D-Ribulose 5-phosphate. Reaction R01528 or R10221. No gene is listed for this step.
4. D-Ribulose 5-phosphate <=> D-Xylulose 5-phosphate. Reaction R01529 (A3K91_2219), as in step 4 of module M00007.
5. From the product of step 3: D-Ribulose 5-phosphate <=> D-Ribose 5-phosphate. Reaction R01056 (A3K91_1470), as in step 5 of module M00007.
6. D-Ribose 5-phosphate + D-Xylulose 5-phosphate <=> Sedoheptulose 7-phosphate + D-Glyceraldehyde 3-phosphate. Reaction R01641 (A3K91_2067), as in step 3 of module M00007.
7. Sedoheptulose 7-phosphate + D-Glyceraldehyde 3-phosphate <=> D-Erythrose 4-phosphate + D-Fructose 6-phosphate. Reaction R08575 (A3K91_1174), as in step 2 of module M00007.
8. D-Erythrose 4-phosphate + D-Xylulose 5-phosphate <=> D-Fructose 6-phosphate + D-Glyceraldehyde 3-phosphate. Reaction R01067 (A3K91_2067), as in step 1 of module M00007.
9. D-Fructose 6-phosphate <=> alpha-D-Glucose 6-phosphate. alpha-D-Glucose 6-phosphate <=> D-Fructose 6-phosphate (R13199, EC 5.3.1.9). Catalysed by glucose-6-phosphate isomerase: A3K91_0146.
10. alpha-D-Glucose 6-phosphate <=> beta-D-Glucose 6-phosphate (R02739, EC 5.3.1.9). Catalysed by glucose-6-phosphate isomerase: A3K91_0146.

Formaldehyde assimilation, serine pathway (module M00346, partly present):
1. Glycine <=> L-Serine. 5,10-Methylenetetrahydrofolate + Glycine + H2O <=> Tetrahydrofolate + L-Serine (R00945, EC 2.1.2.1). Catalysed by glycine hydroxymethyltransferase: A3K91_0364.
2. L-Serine <=> Hydroxypyruvate. Reaction R00588. No gene is listed for this step.
3. Hydroxypyruvate <=> D-Glycerate. D-Glycerate + NAD+ <=> Hydroxypyruvate + NADH + H+ (R01388, EC 1.1.1.29). Catalysed by glycerate dehydrogenase: A3K91_2536.
4. D-Glycerate <=> 2-Phospho-D-glycerate. D-Glycerate + ATP <=> 2-Phospho-D-glycerate + ADP (R08572, EC 2.7.1.165). Catalysed by glycerate 2-kinase: A3K91_0980.
5. 2-Phospho-D-glycerate <=> Phosphoenolpyruvate. 2-Phospho-D-glycerate <=> Phosphoenolpyruvate + H2O (R00658, EC 4.2.1.11). Catalysed by enolase 1/2/3: A3K91_2090.
6. Phosphoenolpyruvate <=> Oxaloacetate. Reaction R00345 (A3K91_1260), as in step 3 of module M00173.
7. Oxaloacetate <=> (S)-Malate. Reaction R00342 (A3K91_2269), as in step 8 of module M00982.
8. (S)-Malate <=> L-Malyl-CoA. Reaction R01256. No gene is listed for this step.
9. L-Malyl-CoA <=> Glyoxylate. Reaction R00473. No gene is listed for this step.
10. Glyoxylate <=> Glycine. Reaction R00588. No gene is listed for this step.

Ectoine biosynthesis, aspartate => ectoine (module M00033, partly present):
1. L-Aspartate <=> 4-Phospho-L-aspartate. ATP + L-Aspartate <=> ADP + 4-Phospho-L-aspartate (R00480, EC 2.7.2.4). Catalysed by aspartate kinase: A3K91_0875.
2. 4-Phospho-L-aspartate <=> L-Aspartate 4-semialdehyde. L-Aspartate 4-semialdehyde + Orthophosphate + NADP+ <=> 4-Phospho-L-aspartate + NADPH + H+ (R02291, EC 1.2.1.11). Catalysed by aspartate-semialdehyde dehydrogenase: A3K91_0810.
3. L-Aspartate 4-semialdehyde <=> L-2,4-Diaminobutanoate. L-Glutamate + L-Aspartate 4-semialdehyde <=> 2-Oxoglutarate + L-2,4-Diaminobutanoate (R06977, EC 2.6.1.76). Catalysed by diaminobutyrate-2-oxoglutarate transaminase: A3K91_1220.
4. L-2,4-Diaminobutanoate <=> N(gamma)-Acetyldiaminobutyrate. Reaction R06978. No gene is listed for this step.
5. N(gamma)-Acetyldiaminobutyrate <=> Ectoine. Reaction R06979. No gene is listed for this step.

Assimilatory nitrate reduction, nitrate => ammonia (module M00531, partly present):
1. Nitrate <=> Nitrite. Nitrite + Acceptor + H2O <=> Nitrate + Reduced acceptor (R00798, EC 1.7.99.-). Catalysed by assimilatory nitrate reductase catalytic subunit: A3K91_1214.
2. Nitrite <=> Ammonia. Ammonia + 3 NAD+ + 2 H2O <=> Nitrite + 3 NADH + 3 H+ (R00787, EC 1.7.1.15, 1.7.1.4). Catalysed by nitrite reductase (NADH) large subunit: A3K91_1210; nitrite reductase (NADH) small subunit: A3K91_1209; nitrite reductase [NAD(P)H] large subunit: A3K91_1213. Alternatively: Ammonia + 3 NADP+ + 2 H2O <=> Nitrite + 3 NADPH + 3 H+ (R00789, EC 1.7.1.4). Catalysed by nitrite reductase [NAD(P)H] large subunit: A3K91_1213.

Further reactions:
- Acetyl-CoA <=> Malonyl-CoA. ATP + Acetyl-CoA + HCO3- <=> ADP + Orthophosphate + Malonyl-CoA (R00742, EC 6.4.1.2). Catalysed by acetyl-CoA carboxylase, biotin carboxylase subunit: A3K91_1127, A3K91_1263; acetyl-CoA carboxylase carboxyl transferase subunit alpha: A3K91_0206; acetyl-CoA carboxylase carboxyl transferase subunit beta: A3K91_0552; acetyl-CoA carboxylase biotin carboxyl carrier protein: A3K91_1128, A3K91_1262, A3K91_1268.
- 3-Hydroxypropionyl-CoA <=> Propenoyl-CoA. 3-Hydroxypropionyl-CoA <=> Propenoyl-CoA + H2O (R03045, EC 4.2.1.17). Catalysed by enoyl-CoA hydratase: A3K91_1285; 3-hydroxyacyl-CoA dehydrogenase / enoyl-CoA hydratase / 3-hydroxybutyryl-CoA epimerase: A3K91_1697; 3-hydroxyacyl-CoA dehydrogenase / enoyl-CoA hydratase / 3-hydroxybutyryl-CoA epimerase / enoyl-CoA isomerase: A3K91_2472.
- Propenoyl-CoA <=> Propanoyl-CoA. Propanoyl-CoA + NADP+ <=> Propenoyl-CoA + NADPH + H+ (R00919, EC 1.3.1.-). Catalysed by acrylyl-CoA reductase (NADPH): A3K91_0021.
- Crotonoyl-CoA <=> (S)-3-Hydroxybutanoyl-CoA. (S)-3-Hydroxybutanoyl-CoA <=> Crotonoyl-CoA + H2O (R03026, EC 4.2.1.17). Catalysed by enoyl-CoA hydratase: A3K91_1285; 3-hydroxyacyl-CoA dehydrogenase / enoyl-CoA hydratase / 3-hydroxybutyryl-CoA epimerase: A3K91_1697; 3-hydroxyacyl-CoA dehydrogenase / enoyl-CoA hydratase / 3-hydroxybutyryl-CoA epimerase / enoyl-CoA isomerase: A3K91_2472.
- (S)-3-Hydroxybutanoyl-CoA <=> Acetoacetyl-CoA. (S)-3-Hydroxybutanoyl-CoA + NAD+ <=> Acetoacetyl-CoA + NADH + H+ (R01975, EC 1.1.1.35). Catalysed by 3-hydroxyacyl-CoA dehydrogenase / enoyl-CoA hydratase / 3-hydroxybutyryl-CoA epimerase: A3K91_1697; 3-hydroxyacyl-CoA dehydrogenase / enoyl-CoA hydratase / 3-hydroxybutyryl-CoA epimerase / enoyl-CoA isomerase: A3K91_2472.
- Acetoacetyl-CoA <=> Acetyl-CoA. 2 Acetyl-CoA <=> CoA + Acetoacetyl-CoA (R00238, EC 2.3.1.16, 2.3.1.9). Catalysed by acetyl-CoA C-acetyltransferase: A3K91_0324, A3K91_1027, A3K91_1698; acetyl-CoA acyltransferase: A3K91_2471.
- Oxaloacetate + Acetyl-CoA <=> Citrate. Citrate + CoA <=> Acetyl-CoA + H2O + Oxaloacetate (R00351, EC 2.3.3.1, 2.3.3.5). Catalysed by citrate synthase: A3K91_0126; 2-methylcitrate synthase: A3K91_1326.
- Isocitrate <=> Oxalosuccinate. Isocitrate + NADP+ <=> Oxalosuccinate + NADPH + H+ (R01899, EC 1.1.1.42). Catalysed by isocitrate dehydrogenase: A3K91_0360, A3K91_0361.
- Oxalosuccinate <=> 2-Oxoglutarate. Oxalosuccinate <=> 2-Oxoglutarate + CO2 (R00268, EC 1.1.1.42). Catalysed by isocitrate dehydrogenase: A3K91_0360, A3K91_0361.
- 2-Oxoglutarate <=> L-Glutamate. L-Glutamate + NADP+ + H2O <=> 2-Oxoglutarate + Ammonia + NADPH + H+ (R00248, EC 1.4.1.13, 1.4.1.4). Catalysed by glutamate dehydrogenase (NADP+): A3K91_1595; glutamate synthase (NADPH) large chain: A3K91_2414; glutamate synthase (NADPH) small chain: A3K91_2413.
- 5-Aminopentanoate <=> 5-Oxopentanoate. 5-Aminopentanoate + 2-Oxoglutarate <=> 5-Oxopentanoate + L-Glutamate (R02274, EC 2.6.1.48). Catalysed by 4-aminobutyrate aminotransferase / (S)-3-amino-2-methylpropionate transaminase / 5-aminovalerate transaminase: A3K91_1748.
- 5-Oxopentanoate <=> Glutarate. 5-Oxopentanoate + NAD+ + H2O <=> Glutarate + NADH + H+ (R02401, EC 1.2.1.20). Catalysed by succinate-semialdehyde dehydrogenase / glutarate-semialdehyde dehydrogenase: A3K91_1238, A3K91_1749, A3K91_2077.
- Glutaryl-CoA <=> Crotonoyl-CoA. Glutaryl-CoA + Electron-transferring flavoprotein <=> Crotonoyl-CoA + Reduced electron-transferring flavoprotein + CO2 (R02488, EC 1.3.8.6). Catalysed by glutaryl-CoA dehydrogenase: A3K91_1752.
- L-Lysine <=> D-Lysine (R00460, EC 5.1.1.10). Catalysed by amino-acid racemase: A3K91_0033.
- D-Lysine <=> 6-Amino-2-oxohexanoate (R13034). Catalysed by D-lysine oxidase: A3K91_0978.
- 4-Methylbenzyl alcohol <=> p-Tolualdehyde. 4-Methylbenzyl alcohol + NAD+ <=> p-Tolualdehyde + NADH + H+ (R05282, EC 1.1.1.90). Catalysed by aryl-alcohol dehydrogenase: A3K91_1245.
- 2-Methylbenzyl alcohol <=> 2-Methylbenzaldehyde. 2-Methylbenzyl alcohol + NAD+ <=> 2-Methylbenzaldehyde + NADH + H+ (R05348, EC 1.1.1.90). Catalysed by aryl-alcohol dehydrogenase: A3K91_1245.
- 3-Methylbenzyl alcohol <=> 3-Methylbenzaldehyde. 3-Methylbenzyl alcohol + NAD+ <=> 3-Methylbenzaldehyde + NADH + H+ (R05347, EC 1.1.1.90). Catalysed by aryl-alcohol dehydrogenase: A3K91_1245.
- 2-(1,2-Epoxy-1,2-dihydrophenyl)acetyl-CoA <=> 2-Oxepin-2(3H)-ylideneacetyl-CoA (R09837, EC 5.3.3.18). Catalysed by 2-(1,2-epoxy-1,2-dihydrophenyl)acetyl-CoA isomerase: A3K91_1863.
- 3-Oxo-5,6-dehydrosuberyl-CoA <=> 5-Carboxy-2-pentenoyl-CoA. 3-Oxo-5,6-dehydrosuberyl-CoA + CoA <=> 5-Carboxy-2-pentenoyl-CoA + Acetyl-CoA (R09839, EC 2.3.1.223). Catalysed by 2-(1,2-epoxy-1,2-dihydrophenyl)acetyl-CoA isomerase: A3K91_1863.
- 5-Carboxy-2-pentenoyl-CoA <=> (3S)-3-Hydroxyadipyl-CoA. 5-Carboxy-2-pentenoyl-CoA + H2O <=> (3S)-3-Hydroxyadipyl-CoA (R06942, EC 4.2.1.17). Catalysed by enoyl-CoA hydratase: A3K91_1285; 3-hydroxyacyl-CoA dehydrogenase / enoyl-CoA hydratase / 3-hydroxybutyryl-CoA epimerase: A3K91_1697; 3-hydroxyacyl-CoA dehydrogenase / enoyl-CoA hydratase / 3-hydroxybutyryl-CoA epimerase / enoyl-CoA isomerase: A3K91_2472.
- (3S)-3-Hydroxyadipyl-CoA <=> 3-Oxoadipyl-CoA. (3S)-3-Hydroxyadipyl-CoA + NAD+ <=> 3-Oxoadipyl-CoA + NADH + H+ (R06941, EC 1.1.1.157, 1.1.1.35). Catalysed by 3-hydroxybutyryl-CoA dehydrogenase: A3K91_1286; 3-hydroxyacyl-CoA dehydrogenase / enoyl-CoA hydratase / 3-hydroxybutyryl-CoA epimerase: A3K91_1697; 3-hydroxyacyl-CoA dehydrogenase / enoyl-CoA hydratase / 3-hydroxybutyryl-CoA epimerase / enoyl-CoA isomerase: A3K91_2472.
- 3-Oxoadipyl-CoA <=> Succinyl-CoA. Succinyl-CoA + Acetyl-CoA <=> CoA + 3-Oxoadipyl-CoA (R00829, EC 2.3.1.16, 2.3.1.174). Catalysed by acetyl-CoA acyltransferase: A3K91_2471; 3-oxoadipyl-CoA thiolase: A3K91_1592.
- Acetate <=> Acetyl-CoA. ATP + Acetate + CoA <=> AMP + Diphosphate + Acetyl-CoA (R00235, EC 6.2.1.1). Catalysed by acetyl-CoA synthetase: A3K91_0236, A3K91_1731.
- 10-Formyltetrahydrofolate <=> 5,10-Methenyltetrahydrofolate. 5,10-Methenyltetrahydrofolate + H2O <=> 10-Formyltetrahydrofolate + H+ (R01655, EC 3.5.4.9). Catalysed by methylenetetrahydrofolate dehydrogenase (NADP+) / methenyltetrahydrofolate cyclohydrolase: A3K91_0733.
- 5,10-Methenyltetrahydrofolate <=> 5,10-Methylenetetrahydrofolate. 5,10-Methylenetetrahydrofolate + NADP+ <=> 5,10-Methenyltetrahydrofolate + NADPH (R01220, EC 1.5.1.5). Catalysed by methylenetetrahydrofolate dehydrogenase (NADP+) / methenyltetrahydrofolate cyclohydrolase: A3K91_0733.
- 5,10-Methylenetetrahydrofolate <=> 5-Methyltetrahydrofolate. 5-Methyltetrahydrofolate + NAD+ <=> 5,10-Methylenetetrahydrofolate + NADH + H+ (R07168, EC 1.5.1.54). Catalysed by methylenetetrahydrofolate reductase (NADH): A3K91_1447.
- (2R)-3-Sulfolactate <=> 3-Sulfopyruvate. (2R)-3-Sulfolactate + NAD+ <=> 3-Sulfopyruvate + NADH + H+ (R07136, EC 1.1.1.37). Catalysed by malate dehydrogenase: A3K91_2269.
- 5-Carboxymethyl-2-hydroxymuconate <=> 5-Carboxy-2-oxohept-3-enedioate (R04379, EC 5.3.3.10). Catalysed by 5-carboxymethyl-2-hydroxymuconate isomerase: A3K91_0176.
- 3-Oxopropanoate <=> Acetyl-CoA. 3-Oxopropanoate + CoA + NAD+ <=> Acetyl-CoA + CO2 + NADH + H+ (R00705, EC 1.2.1.18, 1.2.1.27). Catalysed by malonate-semialdehyde dehydrogenase (acetylating) / methylmalonate-semialdehyde dehydrogenase: A3K91_1529.
- 3-Oxopropanoate <=> Acetyl-CoA. 3-Oxopropanoate + CoA + NADP+ <=> Acetyl-CoA + CO2 + NADPH + H+ (R00706, EC 1.2.1.18). Catalysed by malonate-semialdehyde dehydrogenase (acetylating) / methylmalonate-semialdehyde dehydrogenase: A3K91_1529.
- (S)-Malate <=> Pyruvate + CO2. (S)-Malate + NADP+ <=> Pyruvate + CO2 + NADPH + H+ (R00216, EC 1.1.1.40). Catalysed by malate dehydrogenase (oxaloacetate-decarboxylating)(NADP+): A3K91_1555.
- Sulfate <=> Adenylyl sulfate. ATP + Sulfate <=> Diphosphate + Adenylyl sulfate (R00529, EC 2.7.7.4). Catalysed by sulfate adenylyltransferase: A3K91_1386.
- 3'-Phosphoadenylyl sulfate <=> Sulfite. Thioredoxin + 3'-Phosphoadenylyl sulfate <=> Thioredoxin disulfide + Sulfite + Adenosine 3',5'-bisphosphate (R02021, EC 1.8.4.8). Catalysed by phosphoadenosine phosphosulfate reductase: A3K91_1389.
- Sulfite <=> Hydrogen sulfide. Hydrogen sulfide + 3 NADP+ + 3 H2O <=> Sulfite + 3 NADPH + 3 H+ (R00858, EC 1.8.1.2). Catalysed by sulfite reductase (NADPH) hemoprotein beta-component: A3K91_1387.
- 3-(Methylthio)propanoyl-CoA <=> 3-(Methylthio)acryloyl-CoA. 3-(Methylthio)propanoyl-CoA + Acceptor <=> 3-(Methylthio)acryloyl-CoA + Reduced acceptor (R11130, EC 1.3.99.41). Catalysed by 3-(methylsulfanyl)propanoyl-CoA dehydrogenase: A3K91_0178, A3K91_1450, A3K91_1451.
- Benzyl alcohol <=> Benzaldehyde. Benzyl alcohol + NAD+ <=> Benzaldehyde + NADH + H+ (R01763, EC 1.1.1.90). Catalysed by aryl-alcohol dehydrogenase: A3K91_1245.
- Acetaldehyde <=> Acetate. Acetaldehyde + NAD+ + H2O <=> Acetate + NADH + H+ (R00710, EC 1.2.1.3). Catalysed by aldehyde dehydrogenase (NAD+): A3K91_1537, A3K91_2008, A3K91_2018.
- Acetaldehyde <=> Acetate. Acetaldehyde + NADP+ + H2O <=> Acetate + NADPH + H+ (R00711, EC 1.2.1.-). Catalysed by aldehyde dehydrogenase: A3K91_2056.
- Glycolate <=> Glyoxylate. Glycolate + NAD+ <=> Glyoxylate + NADH + H+ (R00717, EC 1.1.1.29). Catalysed by glycerate dehydrogenase: A3K91_2536.
- Fumarate + Acetoacetate <=> 4-Fumarylacetoacetate. Acetoacetate + Fumarate <=> 4-Fumarylacetoacetate + H2O (R01364, EC 3.7.1.2). Catalysed by fumarylacetoacetase: A3K91_1202.
- (S)-Malate <=> Glyoxylate. (S)-Malate + CoA <=> Acetyl-CoA + H2O + Glyoxylate (R00472, EC 2.3.3.9). Catalysed by malate synthase: A3K91_2097.
- Pyruvate <=> Acetyl-CoA. Pyruvate + CoA + NAD+ <=> Acetyl-CoA + CO2 + NADH + H+ (R00209, EC 1.2.1.104). Catalysed by pyruvate dehydrogenase E1 component: A3K91_1008; dihydrolipoyl dehydrogenase: A3K91_0133, A3K91_1848; pyruvate dehydrogenase E2 component (dihydrolipoyllysine-residue acetyltransferase): A3K91_1009.
- Succinate semialdehyde <=> Succinate. Succinate semialdehyde + NAD+ + H2O <=> Succinate + NADH + H+ (R00713, EC 1.2.1.16). Catalysed by succinate-semialdehyde dehydrogenase / glutarate-semialdehyde dehydrogenase: A3K91_1238, A3K91_1749, A3K91_2077.
- Succinate semialdehyde <=> Succinate. Succinate semialdehyde + NADP+ + H2O <=> Succinate + NADPH + H+ (R00714, EC 1.2.1.16, 1.2.1.79). Catalysed by succinate-semialdehyde dehydrogenase / glutarate-semialdehyde dehydrogenase: A3K91_1238, A3K91_1749, A3K91_2077.
